# Metabolic pathways - Vibrio alginolyticus (part 1 of 8)
KEGG pathway vag01100
Organism: Vibrio alginolyticus (Prokaryotes > Bacteria > other Gammaproteobacteria > Vibrio)
Projected from a reference pathway through KEGG orthologs, so not all of it need apply to this organism.
Class: Pathway map

[Fatty acid biosynthesis, elongation (module M00083, complete in this genome)]
Step 1: Acetyl-[acyl-carrier protein] + Malonyl-[acyl-carrier protein] <=> Acetoacetyl-[acp]. Acetyl-[acyl-carrier protein] + Malonyl-[acyl-carrier protein] <=> Acetoacetyl-[acp] + CO2 + Acyl-carrier protein (R04355, EC 2.3.1.179, 2.3.1.41). Catalysed by 3-oxoacyl-[acyl-carrier-protein] synthase I: N646_1297, N646_3036; 3-oxoacyl-[acyl-carrier-protein] synthase II: N646_1128, N646_3033.
Step 2: Acetoacetyl-[acp] <=> (3R)-3-Hydroxybutanoyl-[acyl-carrier protein]. (3R)-3-Hydroxybutanoyl-[acyl-carrier protein] + NADP+ <=> Acetoacetyl-[acp] + NADPH + H+ (R04533, EC 1.1.1.100). Catalysed by 3-oxoacyl-[acyl-carrier protein] reductase: N646_1130, N646_3034, N646_3826, N646_4058, N646_4505.
Step 3: (3R)-3-Hydroxybutanoyl-[acyl-carrier protein] <=> But-2-enoyl-[acyl-carrier protein]. (3R)-3-Hydroxybutanoyl-[acyl-carrier protein] <=> But-2-enoyl-[acyl-carrier protein] + H2O (R04428, EC 4.2.1.59). Catalysed by 3-hydroxyacyl-[acyl-carrier protein] dehydratase / trans-2-decenoyl-[acyl-carrier protein] isomerase: N646_0619; 3-hydroxyacyl-[acyl-carrier-protein] dehydratase: N646_1416.
Step 4: But-2-enoyl-[acyl-carrier protein] <=> Butyryl-[acp]. Butyryl-[acp] + NAD+ <=> But-2-enoyl-[acyl-carrier protein] + NADH + H+ (R04429, EC 1.3.1.9). Catalysed by enoyl-[acyl-carrier protein] reductase / trans-2-enoyl-CoA reductase (NAD+): N646_0267, N646_4267.
Step 5: Butyryl-[acp] + Malonyl-[acyl-carrier protein] <=> 3-Oxohexanoyl-[acp]. Butyryl-[acp] + Malonyl-[acyl-carrier protein] <=> 3-Oxohexanoyl-[acp] + CO2 + Acyl-carrier protein (R04952, EC 2.3.1.179, 2.3.1.41). Catalysed by 3-oxoacyl-[acyl-carrier-protein] synthase I: N646_1297, N646_3036; 3-oxoacyl-[acyl-carrier-protein] synthase II: N646_1128, N646_3033.
Step 6: 3-Oxohexanoyl-[acp] <=> (3R)-3-Hydroxyhexanoyl-[acyl-carrier protein]. (3R)-3-Hydroxyhexanoyl-[acyl-carrier protein] + NADP+ <=> 3-Oxohexanoyl-[acp] + NADPH + H+ (R04953, EC 1.1.1.100). Catalysed by 3-oxoacyl-[acyl-carrier protein] reductase: N646_1130, N646_3034, N646_3826, N646_4058, N646_4505.
Step 7: (3R)-3-Hydroxyhexanoyl-[acyl-carrier protein] <=> trans-Hex-2-enoyl-[acp]. (3R)-3-Hydroxyhexanoyl-[acyl-carrier protein] <=> trans-Hex-2-enoyl-[acp] + H2O (R04954, EC 4.2.1.59). Catalysed by 3-hydroxyacyl-[acyl-carrier protein] dehydratase / trans-2-decenoyl-[acyl-carrier protein] isomerase: N646_0619; 3-hydroxyacyl-[acyl-carrier-protein] dehydratase: N646_1416.
Step 8: trans-Hex-2-enoyl-[acp] <=> Hexanoyl-[acp]. Hexanoyl-[acp] + NAD+ <=> trans-Hex-2-enoyl-[acp] + NADH + H+ (R04955, EC 1.3.1.9). Catalysed by enoyl-[acyl-carrier protein] reductase / trans-2-enoyl-CoA reductase (NAD+): N646_0267, N646_4267.
Step 9: Hexanoyl-[acp] + Malonyl-[acyl-carrier protein] <=> 3-Oxooctanoyl-[acp]. Hexanoyl-[acp] + Malonyl-[acyl-carrier protein] <=> 3-Oxooctanoyl-[acp] + CO2 + Acyl-carrier protein (R04957, EC 2.3.1.179, 2.3.1.41). Catalysed by 3-oxoacyl-[acyl-carrier-protein] synthase I: N646_1297, N646_3036; 3-oxoacyl-[acyl-carrier-protein] synthase II: N646_1128, N646_3033.
Step 10: 3-Oxooctanoyl-[acp] <=> (3R)-3-Hydroxyoctanoyl-[acyl-carrier protein]. (3R)-3-Hydroxyoctanoyl-[acyl-carrier protein] + NADP+ <=> 3-Oxooctanoyl-[acp] + NADPH + H+ (R04536, EC 1.1.1.100). Catalysed by 3-oxoacyl-[acyl-carrier protein] reductase: N646_1130, N646_3034, N646_3826, N646_4058, N646_4505.
Step 11: (3R)-3-Hydroxyoctanoyl-[acyl-carrier protein] <=> trans-Oct-2-enoyl-[acp]. (3R)-3-Hydroxyoctanoyl-[acyl-carrier protein] <=> trans-Oct-2-enoyl-[acp] + H2O (R04537, EC 4.2.1.59). Catalysed by 3-hydroxyacyl-[acyl-carrier protein] dehydratase / trans-2-decenoyl-[acyl-carrier protein] isomerase: N646_0619; 3-hydroxyacyl-[acyl-carrier-protein] dehydratase: N646_1416.
Step 12: trans-Oct-2-enoyl-[acp] <=> Octanoyl-[acp]. Octanoyl-[acp] + NAD+ <=> trans-Oct-2-enoyl-[acp] + NADH + H+ (R04958, EC 1.3.1.9). Catalysed by enoyl-[acyl-carrier protein] reductase / trans-2-enoyl-CoA reductase (NAD+): N646_0267, N646_4267.
Step 13: Octanoyl-[acp] + Malonyl-[acyl-carrier protein] <=> 3-Oxodecanoyl-[acp]. Octanoyl-[acp] + Malonyl-[acyl-carrier protein] <=> 3-Oxodecanoyl-[acp] + CO2 + Acyl-carrier protein (R04960, EC 2.3.1.179, 2.3.1.41). Catalysed by 3-oxoacyl-[acyl-carrier-protein] synthase I: N646_1297, N646_3036; 3-oxoacyl-[acyl-carrier-protein] synthase II: N646_1128, N646_3033.
Step 14: 3-Oxodecanoyl-[acp] <=> (3R)-3-Hydroxydecanoyl-[acyl-carrier protein]. (3R)-3-Hydroxydecanoyl-[acyl-carrier protein] + NADP+ <=> 3-Oxodecanoyl-[acp] + NADPH (R04534, EC 1.1.1.100). Catalysed by 3-oxoacyl-[acyl-carrier protein] reductase: N646_1130, N646_3034, N646_3826, N646_4058, N646_4505.
Step 15: (3R)-3-Hydroxydecanoyl-[acyl-carrier protein] <=> trans-Dec-2-enoyl-[acp]. (3R)-3-Hydroxydecanoyl-[acyl-carrier protein] <=> trans-Dec-2-enoyl-[acp] + H2O (R04535, EC 4.2.1.59). Catalysed by 3-hydroxyacyl-[acyl-carrier protein] dehydratase / trans-2-decenoyl-[acyl-carrier protein] isomerase: N646_0619; 3-hydroxyacyl-[acyl-carrier-protein] dehydratase: N646_1416.
Step 16: trans-Dec-2-enoyl-[acp] <=> Decanoyl-[acp]. Decanoyl-[acp] + NAD+ <=> trans-Dec-2-enoyl-[acp] + NADH + H+ (R04961, EC 1.3.1.9). Catalysed by enoyl-[acyl-carrier protein] reductase / trans-2-enoyl-CoA reductase (NAD+): N646_0267, N646_4267.
Step 17: Decanoyl-[acp] + Malonyl-[acyl-carrier protein] <=> 3-Oxododecanoyl-[acp]. Decanoyl-[acp] + Malonyl-[acyl-carrier protein] <=> 3-Oxododecanoyl-[acp] + CO2 + Acyl-carrier protein (R04963, EC 2.3.1.179, 2.3.1.41). Catalysed by 3-oxoacyl-[acyl-carrier-protein] synthase I: N646_1297, N646_3036; 3-oxoacyl-[acyl-carrier-protein] synthase II: N646_1128, N646_3033.
Step 18: 3-Oxododecanoyl-[acp] <=> (3R)-3-Hydroxydodecanoyl-[acyl-carrier protein]. (3R)-3-Hydroxydodecanoyl-[acyl-carrier protein] + NADP+ <=> 3-Oxododecanoyl-[acp] + NADPH + H+ (R04964, EC 1.1.1.100). Catalysed by 3-oxoacyl-[acyl-carrier protein] reductase: N646_1130, N646_3034, N646_3826, N646_4058, N646_4505.
Step 19: (3R)-3-Hydroxydodecanoyl-[acyl-carrier protein] <=> trans-Dodec-2-enoyl-[acp]. (3R)-3-Hydroxydodecanoyl-[acyl-carrier protein] <=> trans-Dodec-2-enoyl-[acp] + H2O (R04965, EC 4.2.1.59). Catalysed by 3-hydroxyacyl-[acyl-carrier protein] dehydratase / trans-2-decenoyl-[acyl-carrier protein] isomerase: N646_0619; 3-hydroxyacyl-[acyl-carrier-protein] dehydratase: N646_1416.
Step 20: trans-Dodec-2-enoyl-[acp] <=> Dodecanoyl-[acyl-carrier protein]. Dodecanoyl-[acyl-carrier protein] + NAD+ <=> trans-Dodec-2-enoyl-[acp] + NADH + H+ (R04724, EC 1.3.1.9). Catalysed by enoyl-[acyl-carrier protein] reductase / trans-2-enoyl-CoA reductase (NAD+): N646_0267, N646_4267.
Step 21: Dodecanoyl-[acyl-carrier protein] + Malonyl-[acyl-carrier protein] <=> 3-Oxotetradecanoyl-[acp]. Dodecanoyl-[acyl-carrier protein] + Malonyl-[acyl-carrier protein] <=> 3-Oxotetradecanoyl-[acp] + CO2 + Acyl-carrier protein (R04726, EC 2.3.1.179, 2.3.1.41). Catalysed by 3-oxoacyl-[acyl-carrier-protein] synthase I: N646_1297, N646_3036; 3-oxoacyl-[acyl-carrier-protein] synthase II: N646_1128, N646_3033.
Step 22: 3-Oxotetradecanoyl-[acp] <=> (3R)-3-Hydroxytetradecanoyl-[acyl-carrier protein]. (3R)-3-Hydroxytetradecanoyl-[acyl-carrier protein] + NADP+ <=> 3-Oxotetradecanoyl-[acp] + NADPH + H+ (R04566, EC 1.1.1.100). Catalysed by 3-oxoacyl-[acyl-carrier protein] reductase: N646_1130, N646_3034, N646_3826, N646_4058, N646_4505.
Step 23: (3R)-3-Hydroxytetradecanoyl-[acyl-carrier protein] <=> trans-Tetradec-2-enoyl-[acp]. (3R)-3-Hydroxytetradecanoyl-[acyl-carrier protein] <=> trans-Tetradec-2-enoyl-[acp] + H2O (R04568, EC 4.2.1.59). Catalysed by 3-hydroxyacyl-[acyl-carrier protein] dehydratase / trans-2-decenoyl-[acyl-carrier protein] isomerase: N646_0619; 3-hydroxyacyl-[acyl-carrier-protein] dehydratase: N646_1416.
Step 24: trans-Tetradec-2-enoyl-[acp] <=> Tetradecanoyl-[acp]. Tetradecanoyl-[acp] + NAD+ <=> trans-Tetradec-2-enoyl-[acp] + NADH + H+ (R04966, EC 1.3.1.9). Catalysed by enoyl-[acyl-carrier protein] reductase / trans-2-enoyl-CoA reductase (NAD+): N646_0267, N646_4267.
Step 25: Tetradecanoyl-[acp] + Malonyl-[acyl-carrier protein] <=> 3-Oxohexadecanoyl-[acp]. Tetradecanoyl-[acp] + Malonyl-[acyl-carrier protein] <=> 3-Oxohexadecanoyl-[acp] + CO2 + Acyl-carrier protein (R04968, EC 2.3.1.179, 2.3.1.41). Catalysed by 3-oxoacyl-[acyl-carrier-protein] synthase I: N646_1297, N646_3036; 3-oxoacyl-[acyl-carrier-protein] synthase II: N646_1128, N646_3033.
Step 26: 3-Oxohexadecanoyl-[acp] <=> (3R)-3-Hydroxypalmitoyl-[acyl-carrier protein]. (3R)-3-Hydroxypalmitoyl-[acyl-carrier protein] + NADP+ <=> 3-Oxohexadecanoyl-[acp] + NADPH + H+ (R04543, EC 1.1.1.100). Catalysed by 3-oxoacyl-[acyl-carrier protein] reductase: N646_1130, N646_3034, N646_3826, N646_4058, N646_4505.
Step 27: (3R)-3-Hydroxypalmitoyl-[acyl-carrier protein] <=> trans-Hexadec-2-enoyl-[acp]. (3R)-3-Hydroxypalmitoyl-[acyl-carrier protein] <=> trans-Hexadec-2-enoyl-[acp] + H2O (R04544, EC 4.2.1.59). Catalysed by 3-hydroxyacyl-[acyl-carrier protein] dehydratase / trans-2-decenoyl-[acyl-carrier protein] isomerase: N646_0619; 3-hydroxyacyl-[acyl-carrier-protein] dehydratase: N646_1416.
Step 28: trans-Hexadec-2-enoyl-[acp] <=> Hexadecanoyl-[acp]. Hexadecanoyl-[acp] + NAD+ <=> trans-Hexadec-2-enoyl-[acp] + NADH + H+ (R04969, EC 1.3.1.9). Catalysed by enoyl-[acyl-carrier protein] reductase / trans-2-enoyl-CoA reductase (NAD+): N646_0267, N646_4267.

[beta-Oxidation (module M00087, complete in this genome)]
Step 1: Palmitoyl-CoA <=> trans-Hexadec-2-enoyl-CoA. Palmitoyl-CoA + FAD <=> trans-Hexadec-2-enoyl-CoA + FADH2 (R01279, EC 1.3.99.-). Catalysed by acyl-CoA dehydrogenase: N646_0266.
Step 2: trans-Hexadec-2-enoyl-CoA <=> (S)-3-Hydroxyhexadecanoyl-CoA. (S)-3-Hydroxyhexadecanoyl-CoA <=> trans-Hexadec-2-enoyl-CoA + H2O (R04738, EC 4.2.1.17). Catalysed by 3-hydroxyacyl-CoA dehydrogenase / enoyl-CoA hydratase / 3-hydroxybutyryl-CoA epimerase: N646_1310; 3-hydroxyacyl-CoA dehydrogenase / enoyl-CoA hydratase / 3-hydroxybutyryl-CoA epimerase / enoyl-CoA isomerase: N646_2210.
Step 3: (S)-3-Hydroxyhexadecanoyl-CoA <=> 3-Oxopalmitoyl-CoA. (S)-3-Hydroxyhexadecanoyl-CoA + NAD+ <=> 3-Oxopalmitoyl-CoA + NADH + H+ (R04737, EC 1.1.1.35). Catalysed by 3-hydroxyacyl-CoA dehydrogenase / enoyl-CoA hydratase / 3-hydroxybutyryl-CoA epimerase: N646_1310; 3-hydroxyacyl-CoA dehydrogenase / enoyl-CoA hydratase / 3-hydroxybutyryl-CoA epimerase / enoyl-CoA isomerase: N646_2210.
Step 4: 3-Oxopalmitoyl-CoA <=> Tetradecanoyl-CoA + Acetyl-CoA. Tetradecanoyl-CoA + Acetyl-CoA <=> CoA + 3-Oxopalmitoyl-CoA (R03991, EC 2.3.1.16). Catalysed by acetyl-CoA acyltransferase: N646_1311, N646_2209.
Step 5: Tetradecanoyl-CoA <=> trans-Tetradec-2-enoyl-CoA. Tetradecanoyl-CoA + FAD <=> trans-Tetradec-2-enoyl-CoA + FADH2 (R03990, EC 1.3.99.-). Catalysed by acyl-CoA dehydrogenase: N646_0266.
Step 6: trans-Tetradec-2-enoyl-CoA <=> (S)-3-Hydroxytetradecanoyl-CoA. (S)-3-Hydroxytetradecanoyl-CoA <=> trans-Tetradec-2-enoyl-CoA + H2O (R04740, EC 4.2.1.17). Catalysed by 3-hydroxyacyl-CoA dehydrogenase / enoyl-CoA hydratase / 3-hydroxybutyryl-CoA epimerase: N646_1310; 3-hydroxyacyl-CoA dehydrogenase / enoyl-CoA hydratase / 3-hydroxybutyryl-CoA epimerase / enoyl-CoA isomerase: N646_2210.
Step 7: (S)-3-Hydroxytetradecanoyl-CoA <=> 3-Oxotetradecanoyl-CoA. (S)-3-Hydroxytetradecanoyl-CoA + NAD+ <=> 3-Oxotetradecanoyl-CoA + NADH (R04739, EC 1.1.1.35). Catalysed by 3-hydroxyacyl-CoA dehydrogenase / enoyl-CoA hydratase / 3-hydroxybutyryl-CoA epimerase: N646_1310; 3-hydroxyacyl-CoA dehydrogenase / enoyl-CoA hydratase / 3-hydroxybutyryl-CoA epimerase / enoyl-CoA isomerase: N646_2210.
Step 8: 3-Oxotetradecanoyl-CoA <=> Lauroyl-CoA + Acetyl-CoA. Lauroyl-CoA + Acetyl-CoA <=> CoA + 3-Oxotetradecanoyl-CoA (R03858, EC 2.3.1.16). Catalysed by acetyl-CoA acyltransferase: N646_1311, N646_2209.
Step 9: Lauroyl-CoA <=> 2-trans-Dodecenoyl-CoA. Lauroyl-CoA + FAD <=> 2-trans-Dodecenoyl-CoA + FADH2 (R03857, EC 1.3.99.-). Catalysed by acyl-CoA dehydrogenase: N646_0266.
Step 10: 2-trans-Dodecenoyl-CoA <=> (S)-3-Hydroxydodecanoyl-CoA. (S)-3-Hydroxydodecanoyl-CoA <=> 2-trans-Dodecenoyl-CoA + H2O (R04170, EC 4.2.1.17). Catalysed by 3-hydroxyacyl-CoA dehydrogenase / enoyl-CoA hydratase / 3-hydroxybutyryl-CoA epimerase: N646_1310; 3-hydroxyacyl-CoA dehydrogenase / enoyl-CoA hydratase / 3-hydroxybutyryl-CoA epimerase / enoyl-CoA isomerase: N646_2210.
Step 11: (S)-3-Hydroxydodecanoyl-CoA <=> 3-Oxododecanoyl-CoA. (S)-3-Hydroxydodecanoyl-CoA + NAD+ <=> 3-Oxododecanoyl-CoA + NADH + H+ (R04741, EC 1.1.1.35). Catalysed by 3-hydroxyacyl-CoA dehydrogenase / enoyl-CoA hydratase / 3-hydroxybutyryl-CoA epimerase: N646_1310; 3-hydroxyacyl-CoA dehydrogenase / enoyl-CoA hydratase / 3-hydroxybutyryl-CoA epimerase / enoyl-CoA isomerase: N646_2210.
Step 12: 3-Oxododecanoyl-CoA <=> Decanoyl-CoA + Acetyl-CoA. Decanoyl-CoA + Acetyl-CoA <=> CoA + 3-Oxododecanoyl-CoA (R04742, EC 2.3.1.16). Catalysed by acetyl-CoA acyltransferase: N646_1311, N646_2209.
Step 13: Decanoyl-CoA <=> trans-Dec-2-enoyl-CoA. Decanoyl-CoA + FAD <=> trans-Dec-2-enoyl-CoA + FADH2 (R04754, EC 1.3.99.-). Catalysed by acyl-CoA dehydrogenase: N646_0266.
Step 14: trans-Dec-2-enoyl-CoA <=> (S)-Hydroxydecanoyl-CoA. (S)-Hydroxydecanoyl-CoA <=> trans-Dec-2-enoyl-CoA + H2O (R04744, EC 4.2.1.17). Catalysed by 3-hydroxyacyl-CoA dehydrogenase / enoyl-CoA hydratase / 3-hydroxybutyryl-CoA epimerase: N646_1310; 3-hydroxyacyl-CoA dehydrogenase / enoyl-CoA hydratase / 3-hydroxybutyryl-CoA epimerase / enoyl-CoA isomerase: N646_2210.
Step 15: (S)-Hydroxydecanoyl-CoA <=> 3-Oxodecanoyl-CoA. Reaction R04743. No gene is listed for this step.
Step 16: 3-Oxodecanoyl-CoA <=> Octanoyl-CoA + Acetyl-CoA. Octanoyl-CoA + Acetyl-CoA <=> CoA + 3-Oxodecanoyl-CoA (R03778, EC 2.3.1.16). Catalysed by acetyl-CoA acyltransferase: N646_1311, N646_2209.
Step 17: Octanoyl-CoA <=> trans-Oct-2-enoyl-CoA. Octanoyl-CoA + FAD <=> trans-Oct-2-enoyl-CoA + FADH2 (R03777, EC 1.3.99.-). Catalysed by acyl-CoA dehydrogenase: N646_0266.
Step 18: trans-Oct-2-enoyl-CoA <=> (S)-3-Hydroxyoctanoyl-CoA. (S)-3-Hydroxyoctanoyl-CoA <=> trans-Oct-2-enoyl-CoA + H2O (R04746, EC 4.2.1.17). Catalysed by 3-hydroxyacyl-CoA dehydrogenase / enoyl-CoA hydratase / 3-hydroxybutyryl-CoA epimerase: N646_1310; 3-hydroxyacyl-CoA dehydrogenase / enoyl-CoA hydratase / 3-hydroxybutyryl-CoA epimerase / enoyl-CoA isomerase: N646_2210.
Step 19: (S)-3-Hydroxyoctanoyl-CoA <=> 3-Oxooctanoyl-CoA. (S)-3-Hydroxyoctanoyl-CoA + NAD+ <=> 3-Oxooctanoyl-CoA + NADH + H+ (R04745, EC 1.1.1.35). Catalysed by 3-hydroxyacyl-CoA dehydrogenase / enoyl-CoA hydratase / 3-hydroxybutyryl-CoA epimerase: N646_1310; 3-hydroxyacyl-CoA dehydrogenase / enoyl-CoA hydratase / 3-hydroxybutyryl-CoA epimerase / enoyl-CoA isomerase: N646_2210.
Step 20: 3-Oxooctanoyl-CoA <=> Hexanoyl-CoA + Acetyl-CoA. Hexanoyl-CoA + Acetyl-CoA <=> CoA + 3-Oxooctanoyl-CoA (R04747, EC 2.3.1.16). Catalysed by acetyl-CoA acyltransferase: N646_1311, N646_2209.
Step 21: Hexanoyl-CoA <=> trans-Hex-2-enoyl-CoA. Hexanoyl-CoA + FAD <=> trans-Hex-2-enoyl-CoA + FADH2 (R04751, EC 1.3.99.-). Catalysed by acyl-CoA dehydrogenase: N646_0266.
Step 22: trans-Hex-2-enoyl-CoA <=> (S)-Hydroxyhexanoyl-CoA. (S)-Hydroxyhexanoyl-CoA <=> trans-Hex-2-enoyl-CoA + H2O (R04749, EC 4.2.1.17). Catalysed by 3-hydroxyacyl-CoA dehydrogenase / enoyl-CoA hydratase / 3-hydroxybutyryl-CoA epimerase: N646_1310; 3-hydroxyacyl-CoA dehydrogenase / enoyl-CoA hydratase / 3-hydroxybutyryl-CoA epimerase / enoyl-CoA isomerase: N646_2210.
Step 23: (S)-Hydroxyhexanoyl-CoA <=> 3-Oxohexanoyl-CoA. (S)-Hydroxyhexanoyl-CoA + NAD+ <=> 3-Oxohexanoyl-CoA + NADH + H+ (R04748, EC 1.1.1.35). Catalysed by 3-hydroxyacyl-CoA dehydrogenase / enoyl-CoA hydratase / 3-hydroxybutyryl-CoA epimerase: N646_1310; 3-hydroxyacyl-CoA dehydrogenase / enoyl-CoA hydratase / 3-hydroxybutyryl-CoA epimerase / enoyl-CoA isomerase: N646_2210.
Step 24: 3-Oxohexanoyl-CoA <=> Butanoyl-CoA + Acetyl-CoA. Acetyl-CoA + Butanoyl-CoA <=> CoA + 3-Oxohexanoyl-CoA (R01177, EC 2.3.1.16, 2.3.1.9). Catalysed by acetyl-CoA C-acetyltransferase: N646_3909, N646_4052, N646_4511; acetyl-CoA acyltransferase: N646_1311, N646_2209.
Step 25: Butanoyl-CoA <=> Crotonoyl-CoA. Butanoyl-CoA + FAD <=> FADH2 + Crotonoyl-CoA (R01175, EC 1.3.99.-). Catalysed by acyl-CoA dehydrogenase: N646_0266.
Step 26: Crotonoyl-CoA <=> (S)-3-Hydroxybutanoyl-CoA. (S)-3-Hydroxybutanoyl-CoA <=> Crotonoyl-CoA + H2O (R03026, EC 4.2.1.17). Catalysed by 3-hydroxyacyl-CoA dehydrogenase / enoyl-CoA hydratase / 3-hydroxybutyryl-CoA epimerase: N646_1310; 3-hydroxyacyl-CoA dehydrogenase / enoyl-CoA hydratase / 3-hydroxybutyryl-CoA epimerase / enoyl-CoA isomerase: N646_2210.
Step 27: (S)-3-Hydroxybutanoyl-CoA <=> Acetoacetyl-CoA. (S)-3-Hydroxybutanoyl-CoA + NAD+ <=> Acetoacetyl-CoA + NADH + H+ (R01975, EC 1.1.1.35). Catalysed by 3-hydroxyacyl-CoA dehydrogenase / enoyl-CoA hydratase / 3-hydroxybutyryl-CoA epimerase: N646_1310; 3-hydroxyacyl-CoA dehydrogenase / enoyl-CoA hydratase / 3-hydroxybutyryl-CoA epimerase / enoyl-CoA isomerase: N646_2210.
Step 28: Acetoacetyl-CoA <=> Acetyl-CoA. 2 Acetyl-CoA <=> CoA + Acetoacetyl-CoA (R00238, EC 2.3.1.16, 2.3.1.9). Catalysed by acetyl-CoA C-acetyltransferase: N646_3909, N646_4052, N646_4511; acetyl-CoA acyltransferase: N646_1311, N646_2209.

[Tetrahydrofolate biosynthesis, GTP => THF (module M00126, complete in this genome)]
Step 1: GTP <=> Formamidopyrimidine nucleoside triphosphate. GTP + H2O <=> Formamidopyrimidine nucleoside triphosphate (R00428, EC 3.5.4.16). Catalysed by GTP cyclohydrolase IA: N646_3943.
Step 2: Formamidopyrimidine nucleoside triphosphate <=> 2,5-Diaminopyrimidine nucleoside triphosphate. Formamidopyrimidine nucleoside triphosphate + H2O <=> 2,5-Diaminopyrimidine nucleoside triphosphate + Formate (R05046, EC 3.5.4.16). Catalysed by GTP cyclohydrolase IA: N646_3943.
Step 3: 2,5-Diaminopyrimidine nucleoside triphosphate <=> 2,5-Diamino-6-(5'-triphosphoryl-3',4'-trihydroxy-2'-oxopentyl)-amino-4-oxopyrimidine (R05048, EC 3.5.4.16). Catalysed by GTP cyclohydrolase IA: N646_3943.
Step 4: 2,5-Diamino-6-(5'-triphosphoryl-3',4'-trihydroxy-2'-oxopentyl)-amino-4-oxopyrimidine <=> 7,8-Dihydroneopterin 3'-triphosphate. 7,8-Dihydroneopterin 3'-triphosphate + H2O <=> 2,5-Diamino-6-(5'-triphosphoryl-3',4'-trihydroxy-2'-oxopentyl)-amino-4-oxopyrimidine (R04639, EC 3.5.4.16). Catalysed by GTP cyclohydrolase IA: N646_3943.
Step 5: 7,8-Dihydroneopterin 3'-triphosphate <=> Dihydroneopterin phosphate. 7,8-Dihydroneopterin 3'-triphosphate + H2O <=> Dihydroneopterin phosphate + Diphosphate (R04638, EC 3.6.1.67). Catalysed by dihydroneopterin triphosphate diphosphatase: N646_4159.
Step 6: Dihydroneopterin phosphate <=> 7,8-Dihydroneopterin. Reaction R04621. No gene is listed for this step.
Alternative to steps 5-6: 7,8-Dihydroneopterin 3'-triphosphate <=> 7,8-Dihydroneopterin. 7,8-Dihydroneopterin 3'-triphosphate + 3 H2O <=> 7,8-Dihydroneopterin + 3 Orthophosphate (R04620, EC 3.1.3.1). Catalysed by alkaline phosphatase: N646_1271; alkaline phosphatase D: N646_0299.
Step 7: 7,8-Dihydroneopterin <=> 6-(Hydroxymethyl)-7,8-dihydropterin. 7,8-Dihydroneopterin <=> Glycolaldehyde + 6-(Hydroxymethyl)-7,8-dihydropterin (R03504, EC 4.1.2.25). Catalysed by 7,8-dihydroneopterin aldolase/epimerase/oxygenase: N646_2567.
Step 8: 6-(Hydroxymethyl)-7,8-dihydropterin <=> 6-Hydroxymethyl-7,8-dihydropterin diphosphate. ATP + 6-(Hydroxymethyl)-7,8-dihydropterin <=> AMP + 6-Hydroxymethyl-7,8-dihydropterin diphosphate (R03503, EC 2.7.6.3). Catalysed by 2-amino-4-hydroxy-6-hydroxymethyldihydropteridine diphosphokinase: N646_1600, N646_2568.
Step 9: From the product of step 7: 6-(Hydroxymethyl)-7,8-dihydropterin <=> Dihydropteroate. 6-(Hydroxymethyl)-7,8-dihydropterin + 4-Aminobenzoate <=> Dihydropteroate + H2O (R03066, EC 2.5.1.15). Catalysed by dihydropteroate synthase: N646_1557.
Step 10: From the product of step 8: 6-Hydroxymethyl-7,8-dihydropterin diphosphate <=> Dihydropteroate. 6-Hydroxymethyl-7,8-dihydropterin diphosphate + 4-Aminobenzoate <=> Diphosphate + Dihydropteroate (R03067, EC 2.5.1.15). Catalysed by dihydropteroate synthase: N646_1557.
Step 11: Dihydropteroate <=> Dihydrofolate. ATP + Dihydropteroate + L-Glutamate <=> ADP + Orthophosphate + Dihydrofolate (R02237, EC 6.3.2.12, 6.3.2.17). Catalysed by dihydrofolate synthase / folylpolyglutamate synthase: N646_1291.
Step 12: Dihydrofolate <=> Tetrahydrofolate. Tetrahydrofolate + NAD+ <=> Dihydrofolate + NADH + H+ (R00936, EC 1.5.1.3). Catalysed by dihydrofolate reductase: N646_2522. Alternatively: Tetrahydrofolate + NADP+ <=> Dihydrofolate + NADPH + H+ (R00939, EC 1.5.1.3). Catalysed by dihydrofolate reductase: N646_2522.

[De novo purine biosynthesis, PRPP + glutamine => IMP (module M00048, complete in this genome)]
Step 1: 5-Phospho-alpha-D-ribose 1-diphosphate + L-Glutamine <=> 5-Phosphoribosylamine. 5-Phosphoribosylamine + Diphosphate + L-Glutamate <=> L-Glutamine + 5-Phospho-alpha-D-ribose 1-diphosphate + H2O (R01072, EC 2.4.2.14). Catalysed by amidophosphoribosyltransferase: N646_1288.
Step 2: 5-Phosphoribosylamine <=> 5'-Phosphoribosylglycinamide. ATP + 5-Phosphoribosylamine + Glycine <=> ADP + Orthophosphate + 5'-Phosphoribosylglycinamide (R04144, EC 6.3.4.13). Catalysed by phosphoribosylamine---glycine ligase: N646_1985.
Step 3: 5'-Phosphoribosylglycinamide <=> 5'-Phosphoribosyl-N-formylglycinamide. 10-Formyltetrahydrofolate + 5'-Phosphoribosylglycinamide <=> Tetrahydrofolate + 5'-Phosphoribosyl-N-formylglycinamide (R04325, EC 2.1.2.2). Catalysed by phosphoribosylglycinamide formyltransferase 1: N646_1391. Alternatively: Formate + ATP + 5'-Phosphoribosylglycinamide <=> ADP + Orthophosphate + 5'-Phosphoribosyl-N-formylglycinamide (R06974, EC 6.3.1.21). Catalysed by phosphoribosylglycinamide formyltransferase 2: N646_0334.
Step 4: 5'-Phosphoribosyl-N-formylglycinamide <=> 2-(Formamido)-N1-(5'-phosphoribosyl)acetamidine. ATP + 5'-Phosphoribosyl-N-formylglycinamide + L-Glutamine + H2O <=> ADP + Orthophosphate + 2-(Formamido)-N1-(5'-phosphoribosyl)acetamidine + L-Glutamate (R04463, EC 6.3.5.3). Catalysed by phosphoribosylformylglycinamidine synthase: N646_2817.
Step 5: 2-(Formamido)-N1-(5'-phosphoribosyl)acetamidine <=> Aminoimidazole ribotide. ATP + 2-(Formamido)-N1-(5'-phosphoribosyl)acetamidine <=> ADP + Orthophosphate + Aminoimidazole ribotide (R04208, EC 6.3.3.1). Catalysed by phosphoribosylformylglycinamidine cyclo-ligase: N646_1390.
Step 6: Aminoimidazole ribotide <=> 5-Carboxyamino-1-(5-phospho-D-ribosyl)imidazole. ATP + Aminoimidazole ribotide + HCO3- <=> ADP + Orthophosphate + 5-Carboxyamino-1-(5-phospho-D-ribosyl)imidazole (R07404, EC 6.3.4.18). Catalysed by 5-(carboxyamino)imidazole ribonucleotide synthase: N646_2135.
Step 7: 5-Carboxyamino-1-(5-phospho-D-ribosyl)imidazole <=> 1-(5-Phospho-D-ribosyl)-5-amino-4-imidazolecarboxylate (R07405, EC 5.4.99.18). Catalysed by 5-(carboxyamino)imidazole ribonucleotide mutase: N646_2134.
Step 8: 1-(5-Phospho-D-ribosyl)-5-amino-4-imidazolecarboxylate <=> 1-(5'-Phosphoribosyl)-5-amino-4-(N-succinocarboxamide)-imidazole. ATP + 1-(5-Phospho-D-ribosyl)-5-amino-4-imidazolecarboxylate + L-Aspartate <=> ADP + Orthophosphate + 1-(5'-Phosphoribosyl)-5-amino-4-(N-succinocarboxamide)-imidazole (R04591, EC 6.3.2.6). Catalysed by phosphoribosylaminoimidazole-succinocarboxamide synthase: N646_0300.
Step 9: 1-(5'-Phosphoribosyl)-5-amino-4-(N-succinocarboxamide)-imidazole <=> 1-(5'-Phosphoribosyl)-5-amino-4-imidazolecarboxamide. 1-(5'-Phosphoribosyl)-5-amino-4-(N-succinocarboxamide)-imidazole <=> Fumarate + 1-(5'-Phosphoribosyl)-5-amino-4-imidazolecarboxamide (R04559, EC 4.3.2.2). Catalysed by adenylosuccinate lyase: N646_0178.
Step 10: 1-(5'-Phosphoribosyl)-5-amino-4-imidazolecarboxamide <=> 1-(5'-Phosphoribosyl)-5-formamido-4-imidazolecarboxamide. 10-Formyltetrahydrofolate + 1-(5'-Phosphoribosyl)-5-amino-4-imidazolecarboxamide <=> Tetrahydrofolate + 1-(5'-Phosphoribosyl)-5-formamido-4-imidazolecarboxamide (R04560, EC 2.1.2.3). Catalysed by phosphoribosylaminoimidazolecarboxamide formyltransferase / IMP cyclohydrolase: N646_1984.
Step 11: 1-(5'-Phosphoribosyl)-5-formamido-4-imidazolecarboxamide <=> IMP. IMP + H2O <=> 1-(5'-Phosphoribosyl)-5-formamido-4-imidazolecarboxamide (R01127, EC 3.5.4.10). Catalysed by phosphoribosylaminoimidazolecarboxamide formyltransferase / IMP cyclohydrolase: N646_1984.

[Pentose phosphate pathway (Pentose phosphate cycle) (module M00004, complete in this genome)]
Step 1: beta-D-Glucose 6-phosphate <=> D-Glucono-1,5-lactone 6-phosphate. beta-D-Glucose 6-phosphate + NADP+ <=> D-Glucono-1,5-lactone 6-phosphate + NADPH + H+ (R02736, EC 1.1.1.363, 1.1.1.49). Catalysed by glucose-6-phosphate 1-dehydrogenase: N646_0775. Alternatively: beta-D-Glucose 6-phosphate + NAD+ <=> D-Glucono-1,5-lactone 6-phosphate + NADH + H+ (R10907, EC 1.1.1.363). Catalysed by glucose-6-phosphate 1-dehydrogenase: N646_0775.
Step 2: D-Glucono-1,5-lactone 6-phosphate <=> 6-Phospho-D-gluconate. D-Glucono-1,5-lactone 6-phosphate + H2O <=> 6-Phospho-D-gluconate (R02035, EC 3.1.1.31). Catalysed by 6-phosphogluconolactonase: N646_0774.
Step 3: 6-Phospho-D-gluconate <=> D-Ribulose 5-phosphate. 6-Phospho-D-gluconate + NADP+ <=> D-Ribulose 5-phosphate + CO2 + NADPH + H+ (R01528, EC 1.1.1.44). Catalysed by 6-phosphogluconate dehydrogenase: N646_0773. Alternatively: 6-Phospho-D-gluconate + NAD+ <=> D-Ribulose 5-phosphate + CO2 + NADH + H+ (R10221, EC 1.1.1.343). Catalysed by 6-phosphogluconate dehydrogenase: N646_0773.
Step 4: D-Ribulose 5-phosphate <=> D-Xylulose 5-phosphate (R01529, EC 5.1.3.1). Catalysed by ribulose-phosphate 3-epimerase: N646_1835.
Step 5: From the product of step 3: D-Ribulose 5-phosphate <=> D-Ribose 5-phosphate. D-Ribose 5-phosphate <=> D-Ribulose 5-phosphate (R01056, EC 5.3.1.6). Catalysed by ribose 5-phosphate isomerase A: N646_1682.
Step 6: D-Ribose 5-phosphate + D-Xylulose 5-phosphate <=> Sedoheptulose 7-phosphate + D-Glyceraldehyde 3-phosphate. Sedoheptulose 7-phosphate + D-Glyceraldehyde 3-phosphate <=> D-Ribose 5-phosphate + D-Xylulose 5-phosphate (R01641, EC 2.2.1.1). Catalysed by transketolase: N646_1694, N646_3933.
Step 7: Sedoheptulose 7-phosphate + D-Glyceraldehyde 3-phosphate <=> D-Erythrose 4-phosphate + D-Fructose 6-phosphate (R08575, EC 2.2.1.2). Catalysed by transaldolase: N646_3934.
Step 8: D-Erythrose 4-phosphate + D-Xylulose 5-phosphate <=> D-Fructose 6-phosphate + D-Glyceraldehyde 3-phosphate. D-Fructose 6-phosphate + D-Glyceraldehyde 3-phosphate <=> D-Erythrose 4-phosphate + D-Xylulose 5-phosphate (R01067, EC 2.2.1.1). Catalysed by transketolase: N646_1694, N646_3933.
Step 9: D-Fructose 6-phosphate <=> alpha-D-Glucose 6-phosphate. alpha-D-Glucose 6-phosphate <=> D-Fructose 6-phosphate (R13199, EC 5.3.1.9). Catalysed by glucose-6-phosphate isomerase: N646_1826.
Step 10: alpha-D-Glucose 6-phosphate <=> beta-D-Glucose 6-phosphate (R02739, EC 5.1.3.15, 5.3.1.9). Catalysed by glucose-6-phosphate 1-epimerase: N646_1265; glucose-6-phosphate isomerase: N646_1826.

[Citrate cycle (TCA cycle, Krebs cycle) (module M00009, complete in this genome)]
Step 1: Acetyl-CoA + Oxaloacetate <=> Citrate. Citrate + CoA <=> Acetyl-CoA + H2O + Oxaloacetate (R00351, EC 2.3.3.1, 2.3.3.5). Catalysed by citrate synthase: N646_2994; 2-methylcitrate synthase: N646_0712.
Step 2: Citrate <=> Isocitrate. Citrate <=> cis-Aconitate + H2O (R01325, EC 4.2.1.3). Catalysed by aconitate hydratase 2 / 2-methylisocitrate dehydratase: N646_1592. Then: Isocitrate <=> cis-Aconitate + H2O (R01900, EC 4.2.1.3). Catalysed by aconitate hydratase 2 / 2-methylisocitrate dehydratase: N646_1592. Alternatively: Citrate <=> Isocitrate (R01324, EC 4.2.1.3). Catalysed by aconitate hydratase 2 / 2-methylisocitrate dehydratase: N646_1592.
Step 3: Isocitrate <=> 2-Oxoglutarate. Isocitrate + NADP+ <=> Oxalosuccinate + NADPH + H+ (R01899, EC 1.1.1.42). Catalysed by isocitrate dehydrogenase: N646_0076. Then: Oxalosuccinate <=> 2-Oxoglutarate + CO2 (R00268, EC 1.1.1.42). Catalysed by isocitrate dehydrogenase: N646_0076. Alternatively: Isocitrate + NADP+ <=> 2-Oxoglutarate + CO2 + NADPH + H+ (R00267, EC 1.1.1.42). Catalysed by isocitrate dehydrogenase: N646_0076.
Step 4: 2-Oxoglutarate + Enzyme N6-(lipoyl)lysine => [Dihydrolipoyllysine-residue succinyltransferase] S-succinyldihydrolipoyllysine. 2-Oxoglutarate + Thiamin diphosphate <=> 3-Carboxy-1-hydroxypropyl-ThPP + CO2 (R00621, EC 1.2.4.2). Catalysed by 2-oxoglutarate dehydrogenase E1 component: N646_2999. Then: 3-Carboxy-1-hydroxypropyl-ThPP + Enzyme N6-(lipoyl)lysine <=> [Dihydrolipoyllysine-residue succinyltransferase] S-succinyldihydrolipoyllysine + Thiamin diphosphate (R03316, EC 1.2.4.2). Catalysed by 2-oxoglutarate dehydrogenase E1 component: N646_2999. Alternatively: 2-Oxoglutarate + Enzyme N6-(lipoyl)lysine <=> [Dihydrolipoyllysine-residue succinyltransferase] S-succinyldihydrolipoyllysine + CO2 (R01700, EC 1.2.4.2). Catalysed by 2-oxoglutarate dehydrogenase E1 component: N646_2999.
Step 5: [Dihydrolipoyllysine-residue succinyltransferase] S-succinyldihydrolipoyllysine => Succinyl-CoA + Enzyme N6-(dihydrolipoyl)lysine. Succinyl-CoA + Enzyme N6-(dihydrolipoyl)lysine <=> CoA + [Dihydrolipoyllysine-residue succinyltransferase] S-succinyldihydrolipoyllysine (R02570, EC 2.3.1.61). Catalysed by 2-oxoglutarate dehydrogenase E2 component (dihydrolipoamide succinyltransferase): N646_3000.
Step 6: Enzyme N6-(dihydrolipoyl)lysine <=> Enzyme N6-(lipoyl)lysine. Enzyme N6-(dihydrolipoyl)lysine + NAD+ <=> Enzyme N6-(lipoyl)lysine + NADH + H+ (R07618, EC 1.8.1.4). Catalysed by dihydrolipoyl dehydrogenase: N646_1610, N646_1848.
Step 7: Succinyl-CoA <=> Succinate. ATP + Succinate + CoA <=> ADP + Orthophosphate + Succinyl-CoA (R00405, EC 6.2.1.5). Catalysed by succinyl-CoA synthetase alpha subunit: N646_3002; succinyl-CoA synthetase beta subunit: N646_3001.
Step 8: Succinate <=> Fumarate. Quinone + Succinate <=> Hydroquinone + Fumarate (R02164, EC 1.3.5.1). Catalysed by succinate dehydrogenase flavoprotein subunit: N646_2997; succinate dehydrogenase iron-sulfur subunit: N646_2998; succinate dehydrogenase cytochrome b subunit: N646_2995; succinate dehydrogenase membrane anchor subunit: N646_2996; succinate dehydrogenase flavoprotein subunit: N646_1929; succinate dehydrogenase iron-sulfur subunit: N646_1930; succinate dehydrogenase subunit C: N646_1931; succinate dehydrogenase subunit D: N646_1932.
Step 9: Fumarate <=> (S)-Malate. (S)-Malate <=> Fumarate + H2O (R01082, EC 4.2.1.2). Catalysed by fumarate hydratase, class I: N646_0961; fumarate hydratase, class II: N646_1960.
Step 10: (S)-Malate <=> Oxaloacetate. (S)-Malate + NAD+ <=> Oxaloacetate + NADH + H+ (R00342, EC 1.1.1.37). Catalysed by malate dehydrogenase: N646_2514.

[Valine/isoleucine biosynthesis, pyruvate => valine / 2-oxobutanoate => isoleucine (module M00019, complete in this genome)]
Step 1: Pyruvate <=> (S)-2-Acetolactate. (S)-2-Acetolactate + CO2 <=> 2 Pyruvate (R00226, EC 2.2.1.6). Catalysed by acetolactate synthase I/II/III large subunit: N646_2158, N646_2541, N646_4033; acetolactate synthase I/III small subunit: N646_2542; acetolactate synthase II small subunit: N646_2159.
Step 2: (S)-2-Acetolactate <=> 3-Hydroxy-3-methyl-2-oxobutanoic acid (R05071, EC 1.1.1.86). Catalysed by ketol-acid reductoisomerase: N646_2219.
Step 3: 3-Hydroxy-3-methyl-2-oxobutanoic acid => (R)-2,3-Dihydroxy-3-methylbutanoate. (R)-2,3-Dihydroxy-3-methylbutanoate + NADP+ <=> 3-Hydroxy-3-methyl-2-oxobutanoic acid + NADPH + H+ (R04440, EC 1.1.1.86). Catalysed by ketol-acid reductoisomerase: N646_2219.
